One subsystem of SRR9205872.asm1 (Gibbons-Lab/2021_microbiome_course_data), a genome-scale metabolic model of an organism or community that the file does not name: 4 reactions and 4 genes.
The model file names no subsystems; reactions are grouped by the subsystem or pathway that their identifiers have in BiGG, VMH, KEGG or MetaCyc, so a group may be only a fragment of its pathway.

1. Dehydroglycine Hydratase
   Dehydroglycine + H2O + H+ → Glyoxylate + Ammonium  (cytosol)
   Genes: none (spontaneous)

2. Glycolate dehydrogenase (NAD), EC 1.1.1.26, 1.1.1.29, 1.1.1.79
   Glyoxylate + H+ + NADH → Glycolate + NAD+  (cytosol)
   Genes: k141_1904_55 or k141_636_103

3. Glycolate dehydrogenase (NADP), EC 1.1.1.79
   Glyoxylate + H+ + NADPH → Glycolate + NADP+  (cytosol)
   Genes: k141_1904_55 or k141_636_103

4. Glycerate kinase, EC 2.7.1.31
   ATP + (R)-Glycerate → 3-Phospho-D-glycerate + ADP + H+  (cytosol)
   Genes: k141_1904_17 or k141_953_1

Genes: k141_1904_17, k141_953_1, k141_1904_55, k141_636_103

Subsystem: Glyoxylate Metabolism